Glycolysis / Gluconeogenesis - Magnetospirillum sp. ME-1
KEGG pathway magn00010
Organism: Magnetospirillum sp. ME-1 (Prokaryotes > Bacteria > Alphaproteobacteria > Magnetospirillum)
Projected from a reference pathway through KEGG orthologs, so not all of it need apply to this organism.
Class: Metabolism > Carbohydrate metabolism

Glycolysis is the process of converting glucose into pyruvate and generating small amounts of ATP (energy) and NADH (reducing power). It is a central pathway that produces important precursor metabolites: six-carbon compounds of glucose-6P and fructose-6P and three-carbon compounds of glycerone-P, glyceraldehyde-3P, glycerate-3P, phosphoenolpyruvate, and pyruvate. Acetyl-CoA, another important precursor metabolite, is produced by oxidative decarboxylation of pyruvate. When the enzyme genes of this pathway are examined in completely sequenced genomes, the reaction steps of three-carbon compounds from glycerone-P to pyruvate form a conserved core module, which is found in almost all organisms and which sometimes contains operon structures in bacterial genomes. Gluconeogenesis is a synthesis pathway of glucose from noncarbohydrate precursors. It is essentially a reversal of glycolysis with minor variations of alternative paths.

Glycolysis (Embden-Meyerhof pathway), glucose => pyruvate (module M00001, complete in this genome):
(1) alpha-D-Glucose => alpha-D-Glucose 6-phosphate. ATP + alpha-D-Glucose <=> ADP + alpha-D-Glucose 6-phosphate (R01786, EC 2.7.1.2). Catalysed by glucokinase: WV31_19380.
(2) alpha-D-Glucose 6-phosphate <=> D-Fructose 6-phosphate (R13199, EC 5.3.1.9). Catalysed by glucose-6-phosphate isomerase: WV31_11585.
(3) D-Fructose 6-phosphate => D-Fructose 1,6-bisphosphate. ATP + D-Fructose 6-phosphate <=> ADP + D-Fructose 1,6-bisphosphate (R00756, EC 2.7.1.11). Catalysed by ATP-dependent phosphofructokinase / diphosphate-dependent phosphofructokinase: WV31_03855, WV31_06525.
(4) D-Fructose 1,6-bisphosphate <=> Glycerone phosphate + D-Glyceraldehyde 3-phosphate (R01068, EC 4.1.2.13). Catalysed by fructose-bisphosphate aldolase, class II: WV31_17750.
(5) Glycerone phosphate <=> D-Glyceraldehyde 3-phosphate. D-Glyceraldehyde 3-phosphate <=> Glycerone phosphate (R01015, EC 5.3.1.1). Catalysed by triosephosphate isomerase (TIM): WV31_09095.
(6) D-Glyceraldehyde 3-phosphate <=> 3-Phospho-D-glyceroyl phosphate. D-Glyceraldehyde 3-phosphate + Orthophosphate + NAD+ <=> 3-Phospho-D-glyceroyl phosphate + NADH + H+ (R01061, EC 1.2.1.12). Catalysed by glyceraldehyde 3-phosphate dehydrogenase (phosphorylating): WV31_03255.
(7) 3-Phospho-D-glyceroyl phosphate <=> 3-Phospho-D-glycerate. ATP + 3-Phospho-D-glycerate <=> ADP + 3-Phospho-D-glyceroyl phosphate (R01512, EC 2.7.2.3). Catalysed by phosphoglycerate kinase: pgk (WV31_03250).
(8) 3-Phospho-D-glycerate <=> 2-Phospho-D-glycerate. 2-Phospho-D-glycerate <=> 3-Phospho-D-glycerate (R01518, EC 5.4.2.11, 5.4.2.12). Catalysed by 2,3-bisphosphoglycerate-dependent phosphoglycerate mutase: WV31_05630; 2,3-bisphosphoglycerate-independent phosphoglycerate mutase: WV31_14280.
(9) 2-Phospho-D-glycerate <=> Phosphoenolpyruvate. 2-Phospho-D-glycerate <=> Phosphoenolpyruvate + H2O (R00658, EC 4.2.1.11). Catalysed by enolase 1/2/3: WV31_09075.
(10) Phosphoenolpyruvate => Pyruvate. ATP + Pyruvate <=> ADP + Phosphoenolpyruvate (R00200, EC 2.7.1.40). Catalysed by pyruvate kinase: WV31_08740.

Gluconeogenesis, oxaloacetate => fructose-6P (module M00003, complete in this genome):
(1) Oxaloacetate => Phosphoenolpyruvate. GTP + Oxaloacetate <=> GDP + Phosphoenolpyruvate + CO2 (R00431, EC 4.1.1.32). Catalysed by phosphoenolpyruvate carboxykinase (GTP): WV31_01330. Alternatively: ITP + Oxaloacetate <=> IDP + Phosphoenolpyruvate + CO2 (R00726, EC 4.1.1.32). Catalysed by phosphoenolpyruvate carboxykinase (GTP): WV31_01330.
(2) Phosphoenolpyruvate <=> 2-Phospho-D-glycerate. Reaction R00658 (WV31_09075), as in step 9 of module M00001.
(3) 2-Phospho-D-glycerate <=> 3-Phospho-D-glycerate. Reaction R01518 (WV31_05630, WV31_14280), as in step 8 of module M00001.
(4) 3-Phospho-D-glycerate <=> 3-Phospho-D-glyceroyl phosphate. Reaction R01512 (pgk), as in step 7 of module M00001.
(5) 3-Phospho-D-glyceroyl phosphate <=> D-Glyceraldehyde 3-phosphate. Reaction R01061 (WV31_03255), as in step 6 of module M00001.
(6) D-Glyceraldehyde 3-phosphate <=> Glycerone phosphate. Reaction R01015 (WV31_09095), as in step 5 of module M00001.
(7) Glycerone phosphate + D-Glyceraldehyde 3-phosphate <=> D-Fructose 1,6-bisphosphate. Reaction R01068 (WV31_17750), as in step 4 of module M00001.
(8) D-Fructose 1,6-bisphosphate => D-Fructose 6-phosphate. D-Fructose 1,6-bisphosphate + H2O <=> D-Fructose 6-phosphate + Orthophosphate (R00762, EC 3.1.3.11). Catalysed by fructose-1,6-bisphosphatase II: WV31_17760; fructose-1,6-bisphosphatase I: WV31_05945; fructose-1,6-bisphosphatase II / sedoheptulose-1,7-bisphosphatase: WV31_16130.

Pyruvate oxidation, pyruvate => acetyl-CoA (module M00307, complete in this genome):
(1) Pyruvate + Thiamin diphosphate => 2-(alpha-Hydroxyethyl)thiamine diphosphate. Pyruvate + Thiamin diphosphate <=> 2-(alpha-Hydroxyethyl)thiamine diphosphate + CO2 (R00014, EC 1.2.4.1). Catalysed by pyruvate dehydrogenase E1 component subunit alpha: WV31_06600; pyruvate dehydrogenase E1 component subunit beta: WV31_06605.
(2) 2-(alpha-Hydroxyethyl)thiamine diphosphate + Enzyme N6-(lipoyl)lysine <=> [Dihydrolipoyllysine-residue acetyltransferase] S-acetyldihydrolipoyllysine + Thiamin diphosphate (R03270, EC 1.2.4.1). Catalysed by pyruvate dehydrogenase E1 component subunit alpha: WV31_06600; pyruvate dehydrogenase E1 component subunit beta: WV31_06605.
(3) [Dihydrolipoyllysine-residue acetyltransferase] S-acetyldihydrolipoyllysine <=> Acetyl-CoA + Enzyme N6-(dihydrolipoyl)lysine. Acetyl-CoA + Enzyme N6-(dihydrolipoyl)lysine <=> CoA + [Dihydrolipoyllysine-residue acetyltransferase] S-acetyldihydrolipoyllysine (R02569, EC 2.3.1.12). Catalysed by pyruvate dehydrogenase E2 component (dihydrolipoyllysine-residue acetyltransferase): WV31_06610.
Alternative to steps 1-3: Pyruvate => Acetyl-CoA. Pyruvate + CoA + NAD+ <=> Acetyl-CoA + CO2 + NADH + H+ (R00209, EC 1.2.1.104). Catalysed by pyruvate dehydrogenase E1 component subunit alpha: WV31_06600; pyruvate dehydrogenase E1 component subunit beta: WV31_06605; dihydrolipoyl dehydrogenase: WV31_06625, WV31_15045; pyruvate dehydrogenase E2 component (dihydrolipoyllysine-residue acetyltransferase): WV31_06610. Alternatively: 2 Reduced ferredoxin + Acetyl-CoA + CO2 + 2 H+ <=> 2 Oxidized ferredoxin + Pyruvate + CoA (R01196, EC 1.2.7.1, 1.2.7.11). Catalysed by 2-oxoglutarate/2-oxoacid ferredoxin oxidoreductase subunit alpha: WV31_08580; 2-oxoglutarate/2-oxoacid ferredoxin oxidoreductase subunit beta: WV31_08575; pyruvate-ferredoxin/flavodoxin oxidoreductase: WV31_20030. Alternatively: Pyruvate + CoA + Oxidized flavodoxin <=> Acetyl-CoA + CO2 + Reduced flavodoxin (R10866, EC 1.2.8.1). Catalysed by pyruvate-ferredoxin/flavodoxin oxidoreductase: WV31_20030.
(4) Enzyme N6-(dihydrolipoyl)lysine <=> Enzyme N6-(lipoyl)lysine. Enzyme N6-(dihydrolipoyl)lysine + NAD+ <=> Enzyme N6-(lipoyl)lysine + NADH + H+ (R07618, EC 1.8.1.4). Catalysed by dihydrolipoyl dehydrogenase: WV31_06625, WV31_15045.

Further reactions:
beta-D-Glucose => beta-D-Glucose 6-phosphate. ATP + beta-D-Glucose <=> ADP + beta-D-Glucose 6-phosphate (R01600, EC 2.7.1.2). Catalysed by glucokinase: WV31_19380.
alpha-D-Glucose 6-phosphate <=> beta-D-Glucose 6-phosphate (R02739, EC 5.3.1.9). Catalysed by glucose-6-phosphate isomerase: WV31_11585.
alpha-D-Glucose 6-phosphate <=> beta-D-Fructose 6-phosphate (R02740, EC 5.3.1.9). Catalysed by glucose-6-phosphate isomerase: WV31_11585.
D-Fructose 6-phosphate <=> D-Fructose 1,6-bisphosphate. Diphosphate + D-Fructose 6-phosphate <=> Orthophosphate + D-Fructose 1,6-bisphosphate (R00764, EC 2.7.1.90). Catalysed by ATP-dependent phosphofructokinase / diphosphate-dependent phosphofructokinase: WV31_03855, WV31_06525.
Pyruvate <=> Phosphoenolpyruvate. ATP + Pyruvate + Orthophosphate <=> AMP + Phosphoenolpyruvate + Diphosphate (R00206, EC 2.7.9.1). Catalysed by pyruvate, orthophosphate dikinase: WV31_06010.
Acetate => Acetyl-CoA. ATP + Acetate + CoA <=> AMP + Diphosphate + Acetyl-CoA (R00235, EC 6.2.1.1). Catalysed by acetyl-CoA synthetase: WV31_04465, WV31_15750, WV31_17945.
Acetaldehyde <=> Acetate. Acetaldehyde + NAD+ + H2O <=> Acetate + NADH + H+ (R00710, EC 1.2.1.3). Catalysed by aldehyde dehydrogenase (NAD+): WV31_06295.
D-Glucose 1-phosphate <=> alpha-D-Glucose 6-phosphate (R00959, EC 5.4.2.2). Catalysed by phosphoglucomutase: WV31_03640.

Modules complete in this genome:
Glycolysis, core module involving three-carbon compounds (M00002)
Gluconeogenesis, oxaloacetate => fructose-6P (M00003)
Glycolysis (Embden-Meyerhof pathway), glucose => pyruvate (M00001)
Pyruvate oxidation, pyruvate => acetyl-CoA (M00307)
